One subsystem of E_coli_HM605 (behzadk/ParaGEM), a genome-scale metabolic model of an organism or community that the file does not name: 7 reactions and 9 genes.
The model file names no subsystems; reactions are grouped by the subsystem or pathway that their identifiers have in BiGG, VMH, KEGG or MetaCyc, so a group may be only a fragment of its pathway.

1. Glutaminase, EC 6.3.5.5
   L-Glutamine + H2O => L-Glutamate + Ammonium  (periplasm)
   Genes: EIL78387_1

2. Glutamine synthetase, EC 6.3.1.2
   ATP + L-Glutamate + Ammonium => ADP + L-Glutamine + H+ + Phosphate  (cytosol)
   Genes: EIL78946_1

3. Glutaminase, EC 6.3.5.5
   L-Glutamine + H2O => L-Glutamate + Ammonium  (cytosol)
   Genes: EIL72487_1 or EIL72941_1 or EIL75498_1 or EIL78387_1

4. Glutamate Decarboxylase, EC 4.1.1.15
   L-Glutamate + H+ => 4-Aminobutanoate + CO2  (cytosol)
   Genes: EIL77242_1

5. Glutamate dehydrogenase  NAD, EC 1.4.1.4
   L-Glutamate + H2O + NAD+ => 2-Oxoglutarate + H+ + NADH + Ammonium  (cytosol)
   Genes: EIL72544_1

6. Glutamate dehydrogenase (NADP), EC 1.4.1.4
   L-Glutamate + H2O + NADP+ <=> 2-Oxoglutarate + H+ + NADPH + Ammonium  (cytosol)
   Genes: EIL72544_1

7. Glutamate synthase (NADPH), EC 1.4.1.13
   2-Oxoglutarate + L-Glutamine + H+ + NADPH => 2 L-Glutamate + NADP+  (cytosol)
   Genes: EIL73561_1 and EIL73562_1

Subsystem: Glutamate metabolism